Reactions with no subsystem in Marinomonas mediterranea MMB-1 (part 1 of 2)
Subsystem of KBase model GCF_000192865.1, a genome-scale metabolic model of Marinomonas mediterranea MMB-1. It holds 196 reactions and 188 genes.

1. FACOAL160(ISO) (rxn05250_c0), EC 6.2.1.3
   ATP + CoA + fa6 → PPi + AMP + fa6coa  (cytosol)
   Genes: MARME_RS04840 and MARME_RS14570 and MARME_RS19310 and MARME_RS04830 and MARME_RS11055 and MARME_RS20560

2. isohexadecanoyl-1-acylglycerol-3-phosphate O-acyltransferase (rxn10219_c0), EC 2.3.1.51
   fa6coa + 1-isohexadecanoyl-sn-glycerol 3-phosphate → CoA + H+ + 1,2-diisohexadecanoyl-sn-glycerol 3-phosphate  (cytosol)
   Genes: MARME_RS02460 and MARME_RS01430

3. isohexadecanoyl-phosphatidate cytidylyltransferase (rxn10225_c0), EC 2.7.7.41
   CTP + 1,2-diisohexadecanoyl-sn-glycerol 3-phosphate ⇌ PPi + H+ + CDP-1,2-diisohexadecanoylglycerol  (cytosol)
   Genes: MARME_RS05805

4. isohexadecanoyl-CDPdiacylglycerol-serine O-phosphatidyltransferase (rxn10231_c0), EC 2.7.8.8
   L-Serine + CDP-1,2-diisohexadecanoylglycerol → CMP + 2 H+ + Diisohexadecanoylphosphatidylserine  (cytosol)
   Genes: MARME_RS16045

5. isohexadecanoyl-phosphatidylserine decarboxylase (rxn10237_c0), EC 4.1.1.65
   2 H+ + Diisohexadecanoylphosphatidylserine ⇌ CO2 + Diisohexadecanoylphosphatidylethanolamine  (cytosol)
   Genes: MARME_RS12865

6. isohexadecanoyl-CDPdiacylglycerol:sn-glycerol-3-phosphate 3-phosphatidyltransferase (rxn10264_c0), EC 2.7.8.5
   Glycerol-3-phosphate + CDP-1,2-diisohexadecanoylglycerol ⇌ CMP + Diisohexadecanoylphosphatidylglycerophosphate  (cytosol)
   Genes: MARME_RS14130

7. isohexadecanoyl-Phosphatidylglycerophosphate phosphohydrolase (rxn10270_c0), EC 3.1.3.27
   H2O + Diisohexadecanoylphosphatidylglycerophosphate → Phosphate + H+ + Diisohexadecanoylphosphatidylglycerol  (cytosol)
   Genes: MARME_RS02525

8. isohexadecanoyl-Diacylglycerol kinase (rxn10258_c0), EC 2.7.1.107
   ATP + 1,2-Diisohexadecanoyl-sn-glycerol ⇌ ADP + 1,2-diisohexadecanoyl-sn-glycerol 3-phosphate  (cytosol)
   Genes: MARME_RS01480

9. isohexadecanoyl-glycerol-3-phosphate O-acyltransferase (rxn10210_c0), EC 2.3.1.15
   Glycerol-3-phosphate + fa6coa → CoA + 1-isohexadecanoyl-sn-glycerol 3-phosphate  (cytosol)
   Genes: MARME_RS10090

10. 14-methyl-pentadecanoyl-ACP:[acyl-carrier-protein] transferase (rxn05456_c0), EC 2.3.1.0
   CoA + 2 H+ + 14-methyl-pentadecanoyl-ACP ⇌ fa6coa + ACP  (cytosol)
   Genes: MARME_RS10095 and MARME_RS20505

11. [Acyl-carrier-protein] acetyltransferase (rxn05457_c0)
   CoA + Myristoyl-ACP ⇌ Myristoyl-CoA + ACP  (cytosol)
   Genes: MARME_RS10095 and MARME_RS20505

12. myristoyl-glycerol-3-phosphate O-acyltransferase (rxn10203_c0), EC 2.3.1.15
   Glycerol-3-phosphate + Myristoyl-CoA → CoA + 1-tetradecanoyl-sn-glycerol 3-phosphate  (cytosol)
   Genes: MARME_RS10090

13. myristoyl-1-acylglycerol-3-phosphate O-acyltransferase (rxn10212_c0), EC 2.3.1.51
   H+ + Myristoyl-CoA + 1-tetradecanoyl-sn-glycerol 3-phosphate → CoA + 1,2-ditetradecanoyl-sn-glycerol 3-phosphate  (cytosol)
   Genes: MARME_RS02460 and MARME_RS01430

14. stearyl-ACP:[acyl-carrier-protein] transferase (rxn05459_c0), EC 2.3.1.3
   CoA + H+ + Octodecanoyl-ACP ⇌ strcoa + ACP  (cytosol)
   Genes: MARME_RS10095 and MARME_RS20505

15. stearoyl-1-acylglycerol-3-phosphate O-acyltransferase (rxn10213_c0), EC 2.3.1.51
   H+ + strcoa + 1-octadecanoyl-sn-glycerol 3-phosphate → CoA + 1,2-dioctadecanoyl-sn-glycerol 3-phosphate  (cytosol)
   Genes: MARME_RS02460 and MARME_RS01430

16. 13-methyl-tetra-decanoyl-ACP:[acyl-carrier-protein] transferase (rxn05453_c0), EC 2.3.1.0
   CoA + 2 H+ + 13-methyl-tetra-decanoyl-ACP ⇌ fa3coa + ACP  (cytosol)
   Genes: MARME_RS10095 and MARME_RS20505

17. isopentadecanoyl-glycerol-3-phosphate O-acyltransferase (rxn10208_c0), EC 2.3.1.15
   Glycerol-3-phosphate + fa3coa → CoA + 1-isopentadecanoyl-sn-glycerol 3-phosphate  (cytosol)
   Genes: MARME_RS10090

18. isopentadecanoyl-1-acylglycerol-3-phosphate O-acyltransferase (rxn10217_c0), EC 2.3.1.51
   fa3coa + 1-isopentadecanoyl-sn-glycerol 3-phosphate → CoA + H+ + 1,2-diisopentadecanoyl-sn-glycerol 3-phosphate  (cytosol)
   Genes: MARME_RS02460 and MARME_RS01430

19. isopentadecanoyl-Diacylglycerol kinase (rxn10256_c0), EC 2.7.1.107
   ATP + 1,2-Diisopentadecanoyl-sn-glycerol ⇌ ADP + 1,2-diisopentadecanoyl-sn-glycerol 3-phosphate  (cytosol)
   Genes: MARME_RS01480

20. isopentadecanoyl-phosphatidate cytidylyltransferase (rxn10223_c0), EC 2.7.7.41
   CTP + 1,2-diisopentadecanoyl-sn-glycerol 3-phosphate ⇌ PPi + H+ + CDP-1,2-diisopentadecanoylglycerol  (cytosol)
   Genes: MARME_RS05805

21. isopentadecanoyl-CDPdiacylglycerol:sn-glycerol-3-phosphate 3-phosphatidyltransferase (rxn10262_c0), EC 2.7.8.5
   Glycerol-3-phosphate + CDP-1,2-diisopentadecanoylglycerol ⇌ CMP + Diisopentadecanoylphosphatidylglycerophosphate  (cytosol)
   Genes: MARME_RS14130

22. isopentadecanoyl-Phosphatidylglycerophosphate phosphohydrolase (rxn10268_c0), EC 3.1.3.27
   H2O + Diisopentadecanoylphosphatidylglycerophosphate → Phosphate + H+ + Diisopentadecanoylphosphatidylglycerol  (cytosol)
   Genes: MARME_RS02525

23. isopentadecanoyl-CDPdiacylglycerol-serine O-phosphatidyltransferase (rxn10229_c0), EC 2.7.8.8
   L-Serine + CDP-1,2-diisopentadecanoylglycerol → CMP + 2 H+ + Diisopentadecanoylphosphatidylserine  (cytosol)
   Genes: MARME_RS16045

24. isopentadecanoyl-phosphatidylserine decarboxylase (rxn10235_c0), EC 4.1.1.65
   2 H+ + Diisopentadecanoylphosphatidylserine ⇌ CO2 + Diisopentadecanoylphosphatidylethanolamine  (cytosol)
   Genes: MARME_RS12865

25. 2-methylbutanoyl-CoA:[acyl-carrier-protein] transferase (rxn05358_c0), EC 2.3.1.0
   2-Methylbutyryl-CoA + ACP ⇌ CoA + H+ + 2-methylbutyryl-ACP  (cytosol)
   Genes: MARME_RS10095 and MARME_RS20505

26. 4-methyl-3-oxo-hexanoyl-ACP:malonyl-[acyl-carrier-protein] C-acyltransferase (decarboxylating) (rxn05359_c0), EC 2.3.1.0
   Malonyl-acyl-carrierprotein- + 2-methylbutyryl-ACP → CO2 + ACP + 4-methyl-3-oxo-hexanoyl-ACP  (cytosol)
   Genes: MARME_RS10110 and MARME_RS00125 and MARME_RS10275 and MARME_RS16590

27. 2-methylpropionyl-CoA:[acyl-carrier-protein] transferase (rxn05408_c0), EC 2.3.1.0
   Isobutyryl-CoA + ACP ⇌ CoA + H+ + isobutyryl-ACP  (cytosol)
   Genes: MARME_RS10095 and MARME_RS20505

28. 2-methylpropionyl-ACP:malonyl-[acyl-carrier-protein] C-acyltransferase (decarboxylating) (rxn05409_c0), EC 2.3.1.0
   Malonyl-acyl-carrierprotein- + isobutyryl-ACP → CO2 + ACP + 4-methyl-3-oxo-pentanoyl-ACP  (cytosol)
   Genes: MARME_RS10110 and MARME_RS00125 and MARME_RS10275 and MARME_RS16590

29. 14-methyl-hexa-decanoyl-ACP:[acyl-carrier-protein] transferase (rxn05452_c0), EC 2.3.1.0
   CoA + 2 H+ + 14-methyl-hexa-decanoyl-ACP ⇌ fa12coa + ACP  (cytosol)
   Genes: MARME_RS10095 and MARME_RS20505

30. anteisoheptadecanoyl-1-acylglycerol-3-phosphate O-acyltransferase (rxn10215_c0), EC 2.3.1.51
   fa12coa + 1-anteisoheptadecanoyl-sn-glycerol 3-phosphate → CoA + H+ + 1,2-dianteisoheptadecanoyl-sn-glycerol 3-phosphate  (cytosol)
   Genes: MARME_RS02460 and MARME_RS01430

31. anteisoheptadecanoyl-Diacylglycerol kinase (rxn10254_c0), EC 2.7.1.107
   ATP + 1,2-Dianteisoheptadecanoyl-sn-glycerol ⇌ ADP + 1,2-dianteisoheptadecanoyl-sn-glycerol 3-phosphate  (cytosol)
   Genes: MARME_RS01480

32. anteisoheptadecanoyl-phosphatidate cytidylyltransferase (rxn10221_c0), EC 2.7.7.41
   CTP + 1,2-dianteisoheptadecanoyl-sn-glycerol 3-phosphate ⇌ PPi + H+ + CDP-1,2-dianteisoheptadecanoylglycerol  (cytosol)
   Genes: MARME_RS05805

33. anteisoheptadecanoyl-CDPdiacylglycerol-serine O-phosphatidyltransferase (rxn10227_c0), EC 2.7.8.8
   L-Serine + CDP-1,2-dianteisoheptadecanoylglycerol → CMP + 2 H+ + Dianteisoheptadecanoylphosphatidylserine  (cytosol)
   Genes: MARME_RS16045

34. anteisoheptadecanoyl-phosphatidylserine decarboxylase (rxn10233_c0), EC 4.1.1.65
   2 H+ + Dianteisoheptadecanoylphosphatidylserine ⇌ CO2 + Dianteisoheptadecanoylphosphatidylethanolamine  (cytosol)
   Genes: MARME_RS12865

35. GramNegativeBiomass auto biomass (bio1_biomass)
   35.5403 H2O + 40.1102 ATP + 0.00309647 NAD + 0.00309647 NADP + 0.00309647 CoA + 0.00309647 FAD + 0.00309647 Pyridoxal phosphate + 0.00309647 S-Adenosyl-L-methionine + 0.219088 L-Glutamate + 0.00309647 Heme + 0.00309647 Mn2+ + 0.50987 Glycine + 0.00309647 Zn2+ + 0.427934 L-Alanine + 0.135407 GTP + 0.285438 L-Lysine + 0.200831 L-Aspartate + 0.00309647 GSH + 0.00309647 Sulfate + 0.246697 L-Arginine + 0.0841036 CTP + 0.219088 L-Glutamine + 0.179456 L-Serine + 0.00309647 TPP + 0.00309647 Cu2+ + 0.127801 L-Methionine + 0.0908319 UTP + 0.00309647 Ca2+ + 0.0472019 L-Tryptophan + 0.154519 L-Phenylalanine + 0.120677 L-Tyrosine + 0.0761465 L-Cysteine + 0.00309647 Tetrahydrofolate + 0.00309647 Cl- + 0.375389 L-Leucine + 0.0179122 dATP + 0.00309647 Putrescine + 0.0792636 L-Histidine + 0.184355 L-Proline + 0.200831 L-Asparagine + 0.00309647 Co2+ + 0.352233 L-Valine + 0.211073 L-Threonine + 0.00309647 Calomide + 0.00309647 10-Formyltetrahydrofolate + 0.00309647 K+ + 0.00309647 Riboflavin + 0.0141311 dGTP + 0.00309647 Mg + 0.00309647 Spermidine + 0.241799 L-Isoleucine + 0.00309647 5-Methyltetrahydrofolate + 0.0141311 dCTP + 0.0179122 TTP + 0.00309647 Siroheme + 0.0250106 Bactoprenyl diphosphate + 0.00309647 Fe2+ + 0.00309647 fe3 + 0.00309647 ACP + 0.00309647 2-Demethylmenaquinone 8 + 0.0250106 core oligosaccharide lipid A + 0.00309647 Menaquinone 8 + 0.010648 phosphatidylethanolamine dioctadecanoyl + 0.010648 Phosphatidylglycerol dioctadecanoyl + 0.00309647 Ubiquinone-8 + 0.0250106 Peptidoglycan polymer (n subunits) + 0.010648 Diisoheptadecanoylphosphatidylethanolamine + 0.010648 Dianteisoheptadecanoylphosphatidylethanolamine + 0.010648 Diisoheptadecanoylphosphatidylglycerol + 0.010648 Dianteisoheptadecanoylphosphatidylglycerol + 0.010648 Stearoylcardiolipin (B. subtilis) + 0.010648 Isoheptadecanoylcardiolipin (B. subtilis) + 0.010648 Anteisoheptadecanoylcardiolipin (B. subtilis) + Protein biosynthesis + DNA replication + RNA transcription → 40 ADP + 39.9969 Phosphate + 0.484605 PPi + 40 H+ + 0.00309647 Dimethylbenzimidazole + 0.00309647 Cobinamide + Biomass + 0.00309647 apo-ACP + 0.0250106 Peptidoglycan polymer (n-1 subunits)  (cytosol)

36. Teichoic acid (glucose substituted) export (rxn10195_c0), EC 3.6.3.40
   Prenol-45n teichoic acid-glucose substituted + Peptidoglycan polymer (n-1 subunits) ⇌ H+ + Undecaprenylphosphate + glycerol teichoic acid (n=45), linked, glucose substituted  (cytosol)
   Genes: MARME_RS08715

37. Teichoic acid (unsubstituted) export (rxn10194_c0), EC 3.6.3.40
   Prenol-45n teichoic acid + Peptidoglycan polymer (n-1 subunits) ⇌ H+ + Undecaprenylphosphate + glycerol teichoic acid (n=45), linked, unsubstituted  (cytosol)
   Genes: MARME_RS08715

38. Teichoic acid (D-alanine substituted) export (rxn10196_c0), EC 3.6.3.40
   Prenol-45n teichoic acid-alanine substituted + Peptidoglycan polymer (n-1 subunits) ⇌ H+ + Undecaprenylphosphate + glycerol teichoic acid (n=45), linked, D-ala substituted  (cytosol)
   Genes: MARME_RS08715

39. Peptidoglycan subunit synthesis (rxn10199_c0)
   Undecaprenyl-diphospho-N-acetylmuramoyl--N-acetylglucosamine-L-ala-D-glu-meso-2-6-diaminopimeloyl-D-ala-D-ala + Peptidoglycan polymer (n-1 subunits) ⇌ Bactoprenyl diphosphate + Peptidoglycan polymer (n subunits)  (cytosol)
   Genes: MARME_RS18715 and MARME_RS05525

40. anteisoheptadecanoyl-CDPdiacylglycerol:sn-glycerol-3-phosphate 3-phosphatidyltransferase (rxn10260_c0), EC 2.7.8.5
   Glycerol-3-phosphate + CDP-1,2-dianteisoheptadecanoylglycerol ⇌ CMP + Dianteisoheptadecanoylphosphatidylglycerophosphate  (cytosol)
   Genes: MARME_RS14130

41. anteisoheptadecanoyl-Phosphatidylglycerophosphate phosphohydrolase (rxn10266_c0), EC 3.1.3.27
   H2O + Dianteisoheptadecanoylphosphatidylglycerophosphate → Phosphate + H+ + Dianteisoheptadecanoylphosphatidylglycerol  (cytosol)
   Genes: MARME_RS02525

42. anteisoheptadecanoyl-cardiolipin synthase (rxn10338_c0)
   2 Dianteisoheptadecanoylphosphatidylglycerol → Glycerol + Anteisoheptadecanoylcardiolipin (B. subtilis)  (cytosol)

43. anteisoheptadecanoyl-glycerol-3-phosphate O-acyltransferase (rxn10206_c0), EC 2.3.1.15
   Glycerol-3-phosphate + fa12coa → CoA + 1-anteisoheptadecanoyl-sn-glycerol 3-phosphate  (cytosol)
   Genes: MARME_RS10090

44. 12-methyl-tetra-decanoyl-ACP:[acyl-carrier-protein] transferase (rxn05451_c0), EC 2.3.1.0
   CoA + 2 H+ + 12-methyl-tetra-decanoyl-ACP ⇌ fa4coa + ACP  (cytosol)
   Genes: MARME_RS10095 and MARME_RS20505

45. anteisopentadecanoyl-glycerol-3-phosphate O-acyltransferase (rxn10209_c0), EC 2.3.1.15
   Glycerol-3-phosphate + fa4coa → CoA + 1-anteisopentadecanoyl-sn-glycerol 3-phosphate  (cytosol)
   Genes: MARME_RS10090

46. anteisopentadecanoyl-1-acylglycerol-3-phosphate O-acyltransferase (rxn10218_c0), EC 2.3.1.51
   fa4coa + 1-anteisopentadecanoyl-sn-glycerol 3-phosphate → CoA + H+ + 1,2-dianteisopentadecanoyl-sn-glycerol 3-phosphate  (cytosol)
   Genes: MARME_RS02460 and MARME_RS01430

47. anteisopentadecanoyl-phosphatidate cytidylyltransferase (rxn10224_c0), EC 2.7.7.41
   CTP + 1,2-dianteisopentadecanoyl-sn-glycerol 3-phosphate ⇌ PPi + H+ + CDP-1,2-dianteisopentadecanoylglycerol  (cytosol)
   Genes: MARME_RS05805

48. anteisopentadecanoyl-CDPdiacylglycerol-serine O-phosphatidyltransferase (rxn10230_c0), EC 2.7.8.8
   L-Serine + CDP-1,2-dianteisopentadecanoylglycerol → CMP + 2 H+ + Dianteisopentadecanoylphosphatidylserine  (cytosol)
   Genes: MARME_RS16045

49. anteisopentadecanoyl-phosphatidylserine decarboxylase (rxn10236_c0), EC 4.1.1.65
   2 H+ + Dianteisopentadecanoylphosphatidylserine ⇌ CO2 + Dianteisopentadecanoylphosphatidylethanolamine  (cytosol)
   Genes: MARME_RS12865

50. anteisopentadecanoyl-CDPdiacylglycerol:sn-glycerol-3-phosphate 3-phosphatidyltransferase (rxn10263_c0), EC 2.7.8.5
   Glycerol-3-phosphate + CDP-1,2-dianteisopentadecanoylglycerol ⇌ CMP + Dianteisopentadecanoylphosphatidylglycerophosphate  (cytosol)
   Genes: MARME_RS14130

51. anteisopentadecanoyl-Phosphatidylglycerophosphate phosphohydrolase (rxn10269_c0), EC 3.1.3.27
   H2O + Dianteisopentadecanoylphosphatidylglycerophosphate → Phosphate + H+ + Dianteisopentadecanoylphosphatidylglycerol  (cytosol)
   Genes: MARME_RS02525

52. anteisopentadecanoyl-Diacylglycerol kinase (rxn10257_c0), EC 2.7.1.107
   ATP + 1,2-Dianteisopentadecanoyl-sn-glycerol ⇌ ADP + 1,2-dianteisopentadecanoyl-sn-glycerol 3-phosphate  (cytosol)
   Genes: MARME_RS01480

53. 12-methyl-tridecanoyl-ACP:[acyl-carrier-protein] transferase (rxn05455_c0), EC 2.3.1.0
   CoA + 2 H+ + 12-methyl-tridecanoyl-ACP ⇌ fa1coa + ACP  (cytosol)
   Genes: MARME_RS10095 and MARME_RS20505

54. isotetradecanoyl-1-acylglycerol-3-phosphate O-acyltransferase (rxn10216_c0), EC 2.3.1.51
   fa1coa + 1-isotetradecanoyl-sn-glycerol 3-phosphate → CoA + H+ + 1,2-diisotetradecanoyl-sn-glycerol 3-phosphate  (cytosol)
   Genes: MARME_RS02460 and MARME_RS01430

55. isotetradecanoyl-phosphatidate cytidylyltransferase (rxn10222_c0), EC 2.7.7.41
   CTP + 1,2-diisotetradecanoyl-sn-glycerol 3-phosphate ⇌ PPi + H+ + CDP-1,2-diisotetradecanoylglycerol  (cytosol)
   Genes: MARME_RS05805

56. isotetradecanoyl-CDPdiacylglycerol-serine O-phosphatidyltransferase (rxn10228_c0), EC 2.7.8.8
   L-Serine + CDP-1,2-diisotetradecanoylglycerol → CMP + 2 H+ + Diisotetradecanoylphosphatidylserine  (cytosol)
   Genes: MARME_RS16045

57. isotetradecanoyl-phosphatidylserine decarboxylase (rxn10234_c0), EC 4.1.1.65
   2 H+ + Diisotetradecanoylphosphatidylserine ⇌ CO2 + Diisotetradecanoylphosphatidylethanolamine  (cytosol)
   Genes: MARME_RS12865

58. isotetradecanoyl-CDPdiacylglycerol:sn-glycerol-3-phosphate 3-phosphatidyltransferase (rxn10261_c0), EC 2.7.8.5
   Glycerol-3-phosphate + CDP-1,2-diisotetradecanoylglycerol ⇌ CMP + Diisotetradecanoylphosphatidylglycerophosphate  (cytosol)
   Genes: MARME_RS14130

59. isotetradecanoyl-Phosphatidylglycerophosphate phosphohydrolase (rxn10267_c0), EC 3.1.3.27
   H2O + Diisotetradecanoylphosphatidylglycerophosphate → Phosphate + H+ + Diisotetradecanoylphosphatidylglycerol  (cytosol)
   Genes: MARME_RS02525

60. isotetradecanoyl-Diacylglycerol kinase (rxn10255_c0), EC 2.7.1.107
   ATP + 1,2-Diisotetradecanoyl-sn-glycerol ⇌ ADP + 1,2-diisotetradecanoyl-sn-glycerol 3-phosphate  (cytosol)
   Genes: MARME_RS01480

61. isotetradecanoyl-glycerol-3-phosphate O-acyltransferase (rxn10207_c0), EC 2.3.1.15
   Glycerol-3-phosphate + fa1coa → CoA + 1-isotetradecanoyl-sn-glycerol 3-phosphate  (cytosol)
   Genes: MARME_RS10090

62. 15-methyl-hexa-decanoyl-ACP:[acyl-carrier-protein] transferase (rxn05454_c0), EC 2.3.1.0
   CoA + 2 H+ + 15-methyl-hexa-decanoyl-ACP ⇌ fa11coa + ACP  (cytosol)
   Genes: MARME_RS10095 and MARME_RS20505

63. isoheptadecanoyl-glycerol-3-phosphate O-acyltransferase (rxn10205_c0), EC 2.3.1.15
   Glycerol-3-phosphate + fa11coa → CoA + 1-isoheptadecanoyl-sn-glycerol 3-phosphate  (cytosol)
   Genes: MARME_RS10090

64. isoheptadecanoyl-1-acylglycerol-3-phosphate O-acyltransferase (rxn10214_c0), EC 2.3.1.51
   fa11coa + 1-isoheptadecanoyl-sn-glycerol 3-phosphate → CoA + H+ + 1,2-diisoheptadecanoyl-sn-glycerol 3-phosphate  (cytosol)
   Genes: MARME_RS02460 and MARME_RS01430

65. isoheptadecanoyl-Diacylglycerol kinase (rxn10253_c0), EC 2.7.1.107
   ATP + 1,2-Diisoheptadecanoyl-sn-glycerol ⇌ ADP + 1,2-diisoheptadecanoyl-sn-glycerol 3-phosphate  (cytosol)
   Genes: MARME_RS01480

66. isoheptadecanoyl-phosphatidate cytidylyltransferase (rxn10220_c0), EC 2.7.7.41
   CTP + 1,2-diisoheptadecanoyl-sn-glycerol 3-phosphate ⇌ PPi + H+ + CDP-1,2-diisoheptadecanoylglycerol  (cytosol)
   Genes: MARME_RS05805

67. isoheptadecanoyl-CDPdiacylglycerol-serine O-phosphatidyltransferase (rxn10226_c0), EC 2.7.8.8
   L-Serine + CDP-1,2-diisoheptadecanoylglycerol → CMP + 2 H+ + Diisoheptadecanoylphosphatidylserine  (cytosol)
   Genes: MARME_RS16045

68. isoheptadecanoyl-phosphatidylserine decarboxylase (rxn10232_c0), EC 4.1.1.65
   2 H+ + Diisoheptadecanoylphosphatidylserine ⇌ CO2 + Diisoheptadecanoylphosphatidylethanolamine  (cytosol)
   Genes: MARME_RS12865

69. isoheptadecanoyl-CDPdiacylglycerol:sn-glycerol-3-phosphate 3-phosphatidyltransferase (rxn10259_c0), EC 2.7.8.5
   Glycerol-3-phosphate + CDP-1,2-diisoheptadecanoylglycerol ⇌ CMP + Diisoheptadecanoylphosphatidylglycerophosphate  (cytosol)
   Genes: MARME_RS14130

70. isoheptadecanoyl-Phosphatidylglycerophosphate phosphohydrolase (rxn10265_c0), EC 3.1.3.27
   H2O + Diisoheptadecanoylphosphatidylglycerophosphate → Phosphate + H+ + Diisoheptadecanoylphosphatidylglycerol  (cytosol)
   Genes: MARME_RS02525

71. isoheptadecanoyl-cardiolipin synthase (rxn10337_c0)
   2 Diisoheptadecanoylphosphatidylglycerol → Glycerol + Isoheptadecanoylcardiolipin (B. subtilis)  (cytosol)

72. 3-methylbutanoyl-CoA:[acyl-carrier-protein] transferase (rxn05383_c0), EC 2.3.1.0
   Isovaleryl-CoA + ACP ⇌ CoA + H+ + isovaleryl-ACP  (cytosol)
   Genes: MARME_RS10095 and MARME_RS20505

73. 3-methylbutanoyl-ACP:malonyl-[acyl-carrier-protein] C-acyltransferase (decarboxylating) (rxn05384_c0), EC 2.3.1.0
   Malonyl-acyl-carrierprotein- + isovaleryl-ACP → CO2 + ACP + 5-methyl-3-oxo-hexanoyl-ACP  (cytosol)
   Genes: MARME_RS10110 and MARME_RS00125 and MARME_RS10275 and MARME_RS16590

74. 5-methyl-3-oxo-hexanoyl-ACP:NADP+ oxidoreductase (rxn05385_c0), EC 1.1.1.0
   NADPH + H+ + 5-methyl-3-oxo-hexanoyl-ACP ⇌ NADP + 5-methyl-3-hydroxy-hexanoyl-ACP  (cytosol)
   Genes: MARME_RS08365 and MARME_RS08355 and MARME_RS00835 and MARME_RS08480 and MARME_RS03855 and MARME_RS08165 and MARME_RS18180 and MARME_RS10100

75. 5-methyl-3-hydroxy-hexanoyl-ACP hydro-lyase (rxn05386_c0), EC 4.2.1.0
   5-methyl-3-hydroxy-hexanoyl-ACP → H2O + 5-methyl-trans-hex-2-enoyl-ACP  (cytosol)

76. 5-methyl-trans-hex-2-enoyl-ACP:NADP+ oxidoreductase (A-specific) (rxn05387_c0), EC 1.3.1.0
   NADPH + H+ + 5-methyl-trans-hex-2-enoyl-ACP → NADP + 5-methyl-hexanoyl-ACP  (cytosol)

77. 5-methyl-hexanoyl-ACP:malonyl-[acyl-carrier-protein] C-acyltransferase (decarboxylating) (rxn05388_c0), EC 2.3.1.0
   Malonyl-acyl-carrierprotein- + 5-methyl-hexanoyl-ACP → CO2 + ACP + 7-methyl-3-oxo-octanoyl-ACP  (cytosol)
   Genes: MARME_RS10110 and MARME_RS00125 and MARME_RS10275 and MARME_RS16590

78. 7-methyl-3-oxo-octanoyl-ACP:NADP+ oxidoreductase (rxn05389_c0), EC 1.1.1.0
   NADPH + H+ + 7-methyl-3-oxo-octanoyl-ACP ⇌ NADP + 7-methyl-3-hydroxy-octanoyl-ACP  (cytosol)
   Genes: MARME_RS08365 and MARME_RS08355 and MARME_RS00835 and MARME_RS08480 and MARME_RS03855 and MARME_RS08165 and MARME_RS18180 and MARME_RS10100

79. 7-methyl-3-hydroxy-octanoyl-ACP hydro-lyase (rxn05390_c0), EC 4.2.1.0
   7-methyl-3-hydroxy-octanoyl-ACP → H2O + 7-methyl-trans-oct-2-enoyl-ACP  (cytosol)

80. 7-methyl-trans-oct-2-enoyl-ACP:NADP+ oxidoreductase (A-specific) (rxn05391_c0), EC 1.3.1.0
   NADPH + H+ + 7-methyl-trans-oct-2-enoyl-ACP → NADP + 7-methyl-octanoyl-ACP  (cytosol)

81. 7-methyl-octanoyl-ACP:malonyl-[acyl-carrier-protein] C-acyltransferase (decarboxylating) (rxn05392_c0), EC 2.3.1.0
   Malonyl-acyl-carrierprotein- + 7-methyl-octanoyl-ACP → CO2 + ACP + 9-methyl-3-oxo-decanoyl-ACP  (cytosol)
   Genes: MARME_RS10110 and MARME_RS00125 and MARME_RS10275 and MARME_RS16590

82. 9-methyl-3-oxo-decanoyl-ACP:NADP+ oxidoreductase (rxn05393_c0), EC 1.1.1.0
   NADPH + H+ + 9-methyl-3-oxo-decanoyl-ACP ⇌ NADP + 9-methyl-3-hydroxy-decanoyl-ACP  (cytosol)
   Genes: MARME_RS08365 and MARME_RS08355 and MARME_RS00835 and MARME_RS08480 and MARME_RS03855 and MARME_RS08165 and MARME_RS18180 and MARME_RS10100

83. 9-methyl-3-hydroxy-decanoyl-ACP hydro-lyase (rxn05394_c0), EC 4.2.1.0
   9-methyl-3-hydroxy-decanoyl-ACP → H2O + 9-methyl-trans-dec-2-enoyl-ACP  (cytosol)

84. 9-methyl-trans-dec-2-enoyl-ACP:NAD+ oxidoreductase (A-specific) (rxn05441_c0), EC 1.3.1.0
   NADH + H+ + 9-methyl-trans-dec-2-enoyl-ACP → NAD + 9-methyl-decanoyl-ACP  (cytosol)

85. 9-methyl-decanoyl-ACP:malonyl-[acyl-carrier-protein] C-acyltransferase (decarboxylating) (rxn05396_c0), EC 2.3.1.0
   Malonyl-acyl-carrierprotein- + 9-methyl-decanoyl-ACP → CO2 + ACP + 11-methyl-3-oxo-dodecanoyl-ACP  (cytosol)
   Genes: MARME_RS10110 and MARME_RS00125 and MARME_RS10275 and MARME_RS16590

86. 11-methyl-3-oxo-dodecanoyl-ACP:NADP+ oxidoreductase (rxn05397_c0), EC 1.1.1.0
   NADPH + H+ + 11-methyl-3-oxo-dodecanoyl-ACP ⇌ NADP + 11-methyl-3-hydroxy-dodecanoyl-ACP  (cytosol)
   Genes: MARME_RS08365 and MARME_RS08355 and MARME_RS00835 and MARME_RS08480 and MARME_RS03855 and MARME_RS08165 and MARME_RS18180 and MARME_RS10100

87. 11-methyl-3-hydroxy-dodecanoyl-ACP hydro-lyase (rxn05398_c0), EC 4.2.1.0
   11-methyl-3-hydroxy-dodecanoyl-ACP → H2O + 11-methyl-trans-dodec-2-enoyl-ACP  (cytosol)

88. 11-methyl-trans-dodec-2-enoyl-ACP:NAD+ oxidoreductase (A-specific) (rxn05442_c0), EC 1.3.1.0
   NADH + H+ + 11-methyl-trans-dodec-2-enoyl-ACP → NAD + 11-methyl-dodecanoyl-ACP  (cytosol)

89. 11-methyl-dodecanoyl-ACP:malonyl-[acyl-carrier-protein] C-acyltransferase (decarboxylating) (rxn05400_c0), EC 2.3.1.0
   Malonyl-acyl-carrierprotein- + 11-methyl-dodecanoyl-ACP → CO2 + ACP + 13-methyl-3-oxo-tetra-decanoyl-ACP  (cytosol)
   Genes: MARME_RS10110 and MARME_RS00125 and MARME_RS10275 and MARME_RS16590

90. 13-methyl-3-oxo-tetra-decanoyl-ACP:NADP+ oxidoreductase (rxn05401_c0), EC 1.1.1.0
   NADPH + H+ + 13-methyl-3-oxo-tetra-decanoyl-ACP ⇌ NADP + 13-methyl-3-hydroxy-tetra-decanoyl-ACP  (cytosol)
   Genes: MARME_RS08365 and MARME_RS08355 and MARME_RS00835 and MARME_RS08480 and MARME_RS03855 and MARME_RS08165 and MARME_RS18180 and MARME_RS10100

91. 13-methyl-3-hydroxy-tetra-decanoyl-ACP hydro-lyase (rxn05402_c0), EC 4.2.1.0
   13-methyl-3-hydroxy-tetra-decanoyl-ACP → H2O + 13-methyl-trans-tetra-dec-2-enoyl-ACP  (cytosol)

92. 13-methyl-trans-tetra-dec-2-enoyl-ACP:NAD+ oxidoreductase (A-specific) (rxn05443_c0), EC 1.3.1.0
   NADH + H+ + 13-methyl-trans-tetra-dec-2-enoyl-ACP → NAD + 13-methyl-tetra-decanoyl-ACP  (cytosol)

93. 13-methyl-tetra-decanoyl-ACP:malonyl-[acyl-carrier-protein] C-acyltransferase (decarboxylating) (rxn05404_c0), EC 2.3.1.0
   Malonyl-acyl-carrierprotein- + 13-methyl-tetra-decanoyl-ACP → CO2 + ACP + 15-methyl-3-oxo-hexa-decanoyl-ACP  (cytosol)
   Genes: MARME_RS10110 and MARME_RS00125 and MARME_RS10275 and MARME_RS16590

94. 15-methyl-3-oxo-hexa-decanoyl-ACP:NADP+ oxidoreductase (rxn05405_c0), EC 1.1.1.0
   NADPH + H+ + 15-methyl-3-oxo-hexa-decanoyl-ACP ⇌ NADP + 15-methyl-3-hydroxy-hexa-decanoyl-ACP  (cytosol)
   Genes: MARME_RS08365 and MARME_RS08355 and MARME_RS00835 and MARME_RS08480 and MARME_RS03855 and MARME_RS08165 and MARME_RS18180 and MARME_RS10100